Folate Metabolism in an organism or community that the file does not name
Subsystem of GCF_001422865 (apachecolab/GEM-Generation-Pipeline), a genome-scale metabolic model of an organism or community that the file does not name. It holds 15 reactions and 16 genes.
The model file names no subsystems; reactions are grouped by the subsystem or pathway that their identifiers have in BiGG, VMH, KEGG or MetaCyc, so a group may be only a fragment of its pathway.

1. Alkaline phosphatase  Dihydroneopterin (AKP1), EC 3.1.3.1
   2-Amino-4-hydroxy-6-(erythro-1,2,3-trihydroxypropyl)dihydropteridine triphosphate + 3 H2O → Dihydroneopterin + 2 H+ + 3 Phosphate  (cytosol)
   Genes: WP_200914500.1

2. Folate reductase (FOLR2), EC 1.5.1.3
   Folate + Nicotinamide adenine dinucleotide phosphate - reduced + H+ → 7,8-Dihydrofolate + Nicotinamide adenine dinucleotide phosphate  (cytosol)
   Genes: WP_056576951.1

3. Glycolaldehyde dehydrogenase (GCALDD), EC 1.2.1.21
   Glycolaldehyde + H2O + Nicotinamide adenine dinucleotide → Glycolate + 2 H+ + Nicotinamide adenine dinucleotide - reduced  (cytosol)
   Genes: WP_056574597.1 or WP_200914404.1

4. 2-amino-4-hydroxy-6-hydroxymethyldihydropteridine diphosphokinase (HPPK)
   2 Amino 4 hydroxy 6 hydroxymethyl 7 8 dihydropteridine + ATP → 2 Amino 4 hydroxy 6 hydroxymethyl 7 8 dihydropteridine diphosphate + AMP + H+  (cytosol)
   Genes: WP_056556076.1

5. Dihydropteroate synthase (FOLD3), EC 2.5.1.15
   2 Amino 4 hydroxy 6 hydroxymethyl 7 8 dihydropteridine diphosphate + 4-Aminobenzoate → Dihydropteroate + Diphosphate  (cytosol)
   Genes: WP_056573547.1 or WP_235493047.1

6. Aminomethyltransferase (FOMETRi), EC 2.1.2.10
   5-Formyltetrahydrofolate + H+ → H2O + 5,10-Methenyltetrahydrofolate  (cytosol)
   Genes: WP_056555550.1

7. Methenyltetrahydrofolate cyclohydrolase (MTHFC), EC 1.5.1.15, 3.5.4.9
   H2O + 5,10-Methenyltetrahydrofolate ⇌ 10-Formyltetrahydrofolate + H+  (cytosol)
   Genes: WP_056574654.1

8. Formyltetrahydrofolate deformylase (FTHFD), EC 3.5.1.10
   10-Formyltetrahydrofolate + H2O → Formate + H+ + 5,6,7,8-Tetrahydrofolate  (cytosol)
   Genes: WP_156364673.1

9. Glycine Cleavage System (GLYCL), EC 1.4.4.2, 1.8.1.4, 2.1.2.10
   Glycine + Nicotinamide adenine dinucleotide + 5,6,7,8-Tetrahydrofolate → CO2 + 5,10-Methylenetetrahydrofolate + Nicotinamide adenine dinucleotide - reduced + Ammonium  (cytosol)
   Genes: WP_055968352.1 or WP_056574514.1 or WP_235492988.1

10. Methylenetetrahydrofolate dehydrogenase (NADP) (MTHFD), EC 1.5.1.5
   5,10-Methylenetetrahydrofolate + Nicotinamide adenine dinucleotide phosphate ⇌ 5,10-Methenyltetrahydrofolate + Nicotinamide adenine dinucleotide phosphate - reduced  (cytosol)
   Genes: WP_056574654.1

11. Tetrahydrofolate aminomethyltransferase (THFAT), EC 2.1.2.10
   H2O + 5,10-Methenyltetrahydrofolate → 5-Formyltetrahydrofolate + H+  (cytosol)

12. 5 formethyltetrahydrofolate cyclo ligase (FTHFCL), EC 6.3.3.2
   5-Formyltetrahydrofolate + ATP → ADP + 5,10-Methenyltetrahydrofolate + Phosphate  (cytosol)
   Genes: WP_056574486.1

13. Methylenetetrahydrofolate dehydrogenase  NAD (MTHFD2i), EC 1.5.1.15
   5,10-Methylenetetrahydrofolate + Nicotinamide adenine dinucleotide → 5,10-Methenyltetrahydrofolate + Nicotinamide adenine dinucleotide - reduced  (cytosol)
   Genes: WP_055963773.1

14. 5,10-methylenetetrahydrofolate reductase (NADH) (MTHFR2), EC 1.5.1.20
   2 H+ + 5,10-Methylenetetrahydrofolate + Nicotinamide adenine dinucleotide - reduced → 5-Methyltetrahydrofolate + Nicotinamide adenine dinucleotide  (cytosol)
   Genes: WP_235497673.1

15. 5 10 methylenetetrahydrofolatereductase  NADPH (MTHFR3), EC 1.5.1.20
   2 H+ + 5,10-Methylenetetrahydrofolate + Nicotinamide adenine dinucleotide phosphate - reduced → 5-Methyltetrahydrofolate + Nicotinamide adenine dinucleotide phosphate  (cytosol)
   Genes: WP_235497673.1